superpathway of fermentation (Chlamydomonas reinhardtii) in Escherichia albertii
Subsystem of Escherichia_albertii_Metacyc (JunGeng/Microbiota-D3), a genome-scale metabolic model of Escherichia albertii. It holds 5 reactions and 11 genes.

1. D-lactate dehydrogenase (DLACTDEHYDROGNAD-RXN), EC 1.1.1.28
   NADH + H+ + pyruvate -> (R)-lactate + NAD+  (system)
   Genes: ldhA

2. alcohol dehydrogenase;ethanol dehydrogenase;NAD-dependent alcohol dehydrogenase;ethanol:NAD+ oxidoreductase (ALCOHOL-DEHYDROG-RXN), EC 1.1.1.1
   ethanol + NAD+ <-> acetaldehyde + NADH + H+  (system)
   Genes: adhE or adhP

3. acetaldehyde dehydrogenase (acylating);acetaldehyde dehydrogenase (acetylating);acylating aldehyde dehydrogenase (ACETALD-DEHYDROG-RXN), EC 1.2.1.10
   acetaldehyde + coenzyme A + NAD+ <-> acetyl-CoA + NADH + H+  (system)
   Genes: adhE or WP_113623206.1

4. phosphate acetyltransferase;phosphotransacetylase (PHOSACETYLTRANS-RXN), EC 2.3.1.8
   acetyl-CoA + phosphate <-> acetyl phosphate + coenzyme A  (system)
   Genes: pta or WP_000361034.1 or WP_113623205.1

5. acetate kinase (ACETATEKIN-RXN), EC 2.7.2.1
   acetate + ATP <-> acetyl phosphate + ADP  (system)
   Genes: ackA or eutP or WP_044708624.1 or WP_103053781.1

Genes: ldhA, adhE, adhP, ackA, eutP, WP_044708624.1, WP_103053781.1, WP_113623206.1, pta, WP_000361034.1, WP_113623205.1